One subsystem of AGORA2 Cutibacterium acnes HL037PA1, a genome-scale metabolic model of Cutibacterium acnes HL037PA1, version 2.01: 13 reactions and 12 genes.

1. 3,4-Dihydroxy-2-butanone-4-phosphate synthase, EC 4.1.99.12
   D-ribulose 5-phosphate(2-) → 3,4-dihydroxy-2-butanone 4-phosphate + Formate + H+  (cytosol)
   Genes: 765122.3.979_6.peg
   MetaNetX MNXR26412

2. riboflavin synthase, EC 2.5.1.9
   4-(1-D-Ribitylamino)-5-aminouracil + 3,4-dihydroxy-2-butanone 4-phosphate → 6,7-Dimethyl-8-(1-D-ribityl)lumazine + 2 H2O + phosphate  (cytosol)
   Genes: 765122.3.978_8.peg
   MetaNetX MNXR82301

3. riboflavin synthase, EC 2.5.1.9
   2 6,7-Dimethyl-8-(1-D-ribityl)lumazine → 4-(1-D-Ribitylamino)-5-aminouracil + Riboflavin  (cytosol)
   Genes: 765122.3.980_10.peg
   MetaNetX MNXR84099

4. Riboflavin Kinase, EC 2.7.1.26
   ATP + Riboflavin → ADP + FMN + H+  (cytosol)
   Genes: 765122.3.1430_17_19.peg
   KEGG R00549; MetaNetX MNXR103429

5. FMN Adenylyltransferase, EC 2.7.7.2
   ATP + FMN + H+ → FAD + Diphosphate  (cytosol)
   Genes: 765122.3.1430_17_19.peg
   Rhea 17240; KEGG R00161; MetaNetX MNXR95501

6. diaminohydroxyphosphoribosylaminopryrimidine deaminase (25drapp), EC 3.5.4.26
   2,5-Diamino-6-(ribosylamino)-4-(3H)-pyrimidinone 5-phosphate + H2O + H+ → 5-Amino-6-(5-phosphoribosylamino)uracil + Ammonium  (cytosol)
   Genes: 765122.3.981_2_5.peg

7. 5-amino-6-(5-phosphoribosylamino)uracil reductase, EC 1.1.1.193
   5-Amino-6-(5-phosphoribosylamino)uracil + H+ + NADPH → 5-Amino-6-(5-phosphoribitylamino)uracil + NADP+  (cytosol)
   Genes: 765122.3.981_2_5.peg
   MetaNetX MNXR745

8. pyrimidine phosphatase, EC 3.1.3.-
   5-Amino-6-(5-phosphoribitylamino)uracil + H2O → 4-(1-D-Ribitylamino)-5-aminouracil + phosphate  (cytosol)
   MetaNetX MNXR4352

9. Ferroxidase, EC 1.16.3.1
   4 Fe2+ + 4 H+ + O2 → 4 Fe3+ + 2 H2O  (cytosol)
   Genes: HMPREF9620_RS05825
   MetaNetX MNXR2250

10. GTP cyclohydrolase II, EC 3.5.4.25
   GTP + 3 H2O → 2,5-Diamino-6-hydroxy-4-(5-phosphoribosylamino)-pyrimidine + Formate + 2 H+ + Diphosphate  (cytosol)
   Genes: 765122.3.979_6.peg
   MetaNetX MNXR2835

11. diaminohydroxyphosphoribosylaminopyrimidine deaminase, EC 3.5.4.26
   2,5-Diamino-6-hydroxy-4-(5-phosphoribosylamino)-pyrimidine + H2O + H+ → 5-Amino-6-(5-phosphoribosylamino)uracil + Ammonium  (cytosol)
   Genes: HMPREF9620_RS06515 and (HMPREF9620_RS06515 or WP_002518206.1)
   MetaNetX MNXR82287

12. GTP diphosphokinase, EC 2.7.6.5
   ATP + GTP → AMP + Guanosine 3-diphosphate 5-triphosphate + H+  (cytosol)
   Genes: HMPREF9620_RS01160 or WP_002530435.1
   MetaNetX MNXR69192

13. 5-Nucleotidase (dTMP), EC 3.1.3.35, 3.1.3.5, 3.1.3.89
   H2O + NMN → phosphate + N-Ribosylnicotinamide  (cytosol)
   Genes: HMPREF9620_RS05625 or HMPREF9620_RS05620
   MetaNetX MNXR15016

Subsystem: Vitamin B2 metabolism